De Novo Triacylglycerol Biosynthesis TG(i-20:0/i-18:0/a-25:0) (SMP0040550, PW041454)

Organism: Homo sapiens
Category: Metabolic

Summary
A triglyceride (TG, triacylglycerol, TAG, or triacylglyceride) is an ester derived from glycerol and three fatty acids. Triglycerides are the main constituents of body fat in humans and other animals, as well as vegetable fat. They are also present in the blood to enable the bidirectional transference of adipose fat and blood glucose from the liver, and are a major component of human skin oils. (Wikipedia) De novo biosynthesis of triglycerides is also known as the phosphatidic acid pathway, and it is mainly associated with the liver and adipose tissue. All membrane-localized enzymes are coloured dark green in the image. First, dihydroxyacetone phosphate (or glycerone phosphate) from glycolysis is used by the cytosolic enzyme glycerol-3-phosphate dehydrogenase [NAD(+)] to synthesize sn-glycerol 3-phosphate. Second, the mitochondrial outer membrane enzyme glycerol-3-phosphate acyltransferase esterifies an acyl-group to the sn-1 position of sn-glycerol 3-phosphate to form 1-acyl-sn-glycerol 3-phosphate (lysophosphatidic acid or LPA). The next three steps are localized to the endoplasmic reticulum membrane. The enzyme 1-acyl-sn-glycerol-3-phosphate acyltransferase converts LPA into phosphatidic acid (1,2-diacyl-sn-glycerol 3-phosphate) by esterifying an acyl-group to the sn-2 position of the glycerol backbone. Next, magnesium-dependent phosphatidate phosphatase catalyzes the conversion of phosphatidic acid into diacylglycerol. Last, the enzyme diacylglycerol O-acyltransferase synthesizes triacylglycerol from diacylglycerol and a fatty acyl-CoA.

Reactions and transport
1. NADH + Dihydroxyacetone phosphate + Hydrogen Ion => NAD + Glycerol 3-phosphate; catalysed by Glycerol-3-phosphate dehydrogenase [NAD(+)], cytoplasmic (GPD1)
2. Isoeicosanoyl-CoA + Glycerol 3-phosphate => Coenzyme A + LPA(i-20:0/0:0); catalysed by Glycerol-3-phosphate acyltransferase 1, mitochondrial (GPAM)
3. LPA(i-20:0/0:0) + Isooctadecanoyl-CoA => Coenzyme A + PA(i-20:0/i-18:0); catalysed by 1-acyl-sn-glycerol-3-phosphate acyltransferase alpha (AGPAT1)
4. Water + PA(i-20:0/i-18:0) => DG(i-20:0/i-18:0/0:0) + Phosphate; catalysed by Phosphatidate phosphatase LPIN1 (LPIN1)
5. DG(i-20:0/i-18:0/0:0) + Anteisopentacosanoyl-CoA => Coenzyme A + TG(i-20:0/i-18:0/a-25:0); catalysed by Diacylglycerol O-acyltransferase 1 (DGAT1)

Linked pathways
Glycolysis via Dihydroxyacetone phosphate

Proteins
Glycerol-3-phosphate acyltransferase 1, mitochondrial (GPAM, Q9HCL2); Glycerol-3-phosphate dehydrogenase [NAD(+)], cytoplasmic (GPD1, P21695); 1-acyl-sn-glycerol-3-phosphate acyltransferase alpha (AGPAT1, Q99943); Diacylglycerol O-acyltransferase 1 (DGAT1, O75907); Phosphatidate phosphatase LPIN1 (LPIN1, Q14693)

Metabolites
Anteisopentacosanoyl-CoA; Coenzyme A; DG(i-20:0/i-18:0/0:0); Dihydroxyacetone phosphate; Glycerol 3-phosphate; Hydrogen Ion; Isoeicosanoyl-CoA; Isooctadecanoyl-CoA; LPA(i-20:0/0:0); NAD; NADH; PA(i-20:0/i-18:0); Phosphate; TG(i-20:0/i-18:0/a-25:0); Water

References
PMID 18238778, PMID 21873652, PMID 16214399, PMID 8944226, PMID 24549054, PMID 7772607, PMID 14702039, PMID 17974005